Dechloromonas_aromatica_RCB_SEED_model (elenagasl/regolith-fertilization-models): Porphyrin and chlorophyll metabolism
Organism: Dechloromonas aromatica RCB
29 reactions and 20 genes.
The model file names no subsystems; reactions are grouped by the subsystem or pathway that their identifiers have in BiGG, VMH, KEGG or MetaCyc, so a group may be only a fragment of its pathway.

1. Uroporphyrinogen I carboxy-lyase (rxn03384_c0), EC 4.1.1.37
   4 H+ + UroporphyrinogenI <-> 4 CO2 + CoproporphyrinogenI  (cytosol_0)
   Genes: fig|159087.6.peg.33

2. 5 aminolevulinate hydro lyase adding 5 aminolevulinate and cyclizing porphobilinogen forming (rxn00029_c0), EC 4.2.1.24
   2 5-Aminolevulinate -> 2 H2O + H+ + Porphobilinogen  (cytosol_0)
   Genes: fig|159087.6.peg.635

3. porphobilinogen 4 2 carboxyethyl 3 carboxymethylpyrrol 2 ylmethyltransferase hydrolysing (rxn00060_c0), EC 2.5.1.61, 4.3.1.8
   H2O + 4 Porphobilinogen -> 4 NH3 + Hydroxymethylbilane  (cytosol_0)
   Genes: fig|159087.6.peg.3653

4. Hydroxymethylbilane hydro-lyase(cyclizing) (rxn02264_c0), EC 4.2.1.75
   Hydroxymethylbilane <-> H2O + UroporphyrinogenIII  (cytosol_0)
   Genes: fig|159087.6.peg.3652

5. Uroporphyrinogen-III carboxy-lyase (rxn02288_c0), EC 4.1.1.37
   4 H+ + UroporphyrinogenIII <-> 4 CO2 + CoproporphyrinogenIII  (cytosol_0)
   Genes: fig|159087.6.peg.33

6. coproporphyrinogen III S adenosyl L methionine oxidoreductasedecarboxylating (rxn04704_c0), EC 1.3.98.3, 1.3.99.22
   2 S-Adenosyl-L-methionine + CoproporphyrinogenIII <-> 2 CO2 + 2 L-Methionine + ProtoporphyrinogenIX + 2 5'-Deoxyadenosine  (cytosol_0)
   Genes: fig|159087.6.peg.1046

7. Coproporphyrinogen:oxygen oxidoreductase(decarboxylating) (rxn02303_c0), EC 1.3.3.3
   O2 + 2 H+ + CoproporphyrinogenIII <-> 2 H2O + 2 CO2 + ProtoporphyrinogenIX  (cytosol_0)
   Genes: fig|159087.6.peg.3648

8. L-threonine-O-3-phosphate carboxy-lyase (rxn04385_c0), EC 4.1.1.81
   H+ + L-Threonine phosphate -> CO2 + (R)-1-Aminopropan-2-yl phosphate  (cytosol_0)
   Genes: fig|159087.6.peg.141

9. adenosylcobyric acid:(R)-1-aminopropan-2-yl phosphate ligase (rxn04384_c0), EC 6.3.1.10
   ATP + (R)-1-Aminopropan-2-yl phosphate + Adenosylcobyric acid <-> ADP + Phosphate + H+ + Adenosyl cobinamide phosphate  (cytosol_0)
   Genes: fig|159087.6.peg.142

10. Adenosyl cobinamide kinase (rxn03536_c0), EC 2.7.1.156
   ATP + Adenosyl cobinamide <-> ADP + H+ + Adenosyl cobinamide phosphate  (cytosol_0)
   Genes: fig|159087.6.peg.149

11. Adenosyl cobinamide phosphate guanyltransferase (rxn03537_c0), EC 2.7.7.62
   GTP + Adenosyl cobinamide phosphate <-> PPi + H+ + Adenosylcobinamide-GDP  (cytosol_0)
   Genes: fig|159087.6.peg.149

12. Adenosylcobalamin 5'-phosphate synthase (rxn03538_c0), EC 2.7.8.26
   alpha-Ribazole + Adenosylcobinamide-GDP <-> H+ + GMP + Calomide  (cytosol_0)
   Genes: fig|159087.6.peg.151

13. rxn04413 (rxn04413_c0), EC 2.7.1.156
   GTP + Adenosyl cobinamide <-> GDP + H+ + Adenosyl cobinamide phosphate  (cytosol_0)
   Genes: fig|159087.6.peg.149

14. precorrin-8X methylmutase (rxn04052_c0), EC 5.4.1.2, 5.4.99.60
   2 H+ + Cobalt-precorrin 8 <-> Cobyrinate  (cytosol_0)
   Genes: fig|159087.6.peg.1429 or fig|159087.6.peg.3285

15. cob(II)yrinic acid-a,c-diamide:FMN oxidoreductase (rxn11650_c0), EC 1.16.8.1
   FMNH2 + 2 Cob(II)yrinate diamide <-> FMN + 3 H+ + 2 Cob(I)yrinate diamide  (cytosol_0)
   Genes: fig|159087.6.peg.143

16. ATP:cob(I)yrinic acid-a,c-diamide Cobeta-adenosyltransferase (rxn03535_c0), EC 2.5.1.17
   ATP + H+ + Cob(I)yrinate diamide <-> Triphosphate + Adenosyl cobyrinate diamide  (cytosol_0)
   Genes: fig|159087.6.peg.4021

17. ATP:cobinamide Cobeta-adenosyltransferase (rxn05029_c0), EC 2.5.1.17
   ATP + H+ + Cobinamide <-> Triphosphate + Adenosyl cobinamide  (cytosol_0)
   Genes: fig|159087.6.peg.4021

18. adenosylcobyric acid:(R)-1-aminopropan-2-ol ligase (ADP-forming) (rxn05054_c0), EC 6.3.1.10
   ATP + 1-Aminopropan-2-ol + Adenosylcobyric acid <-> ADP + Phosphate + H+ + Adenosyl cobinamide  (cytosol_0)
   Genes: fig|159087.6.peg.142

19. adenosylcobyric acid synthase (glutamine-hydrolysing) (rxn03540_c0), EC 6.3.5.10
   4 H2O + 4 ATP + 4 L-Glutamine + Adenosyl cobyrinate diamide <-> 4 ADP + 4 Phosphate + 4 L-Glutamate + 4 H+ + Adenosylcobyric acid  (cytosol_0)
   Genes: fig|159087.6.peg.146

20. L-Glutamate:tRNA(Glu) ligase (AMP-forming) (rxn06937_c0), EC 6.1.1.17, 6.1.1.24
   ATP + L-Glutamate + tRNA-Glu -> PPi + AMP + H+ + L-Glutamyl-tRNA-Glu  (cytosol_0)
   Genes: fig|159087.6.peg.1316

21. L glutamate semialdehyde NADP plus oxidoreductaseL glutamyl tRNAGlu forming (rxn06591_c0), EC 1.2.1.70
   NADPH + H+ + L-Glutamyl-tRNA-Glu <-> NADP + L-Glutamate1-semialdehyde + tRNA-Glu  (cytosol_0)
   Genes: fig|159087.6.peg.3669

22. Nicotinate nucleotide dimethylbenzimidazole phospho D ribosyltransferase (rxn02897_c0), EC 2.4.2.21
   Nicotinate ribonucleotide + Dimethylbenzimidazole <-> H+ + Niacin + alpha-Ribazole 5'-phosphate  (cytosol_0)
   Genes: fig|159087.6.peg.150

23. alpha-ribazole 5-phosphate phosphatase (rxn03150_c0), EC 3.1.3.73
   H2O + alpha-Ribazole 5'-phosphate -> Phosphate + alpha-Ribazole  (cytosol_0)
   Genes: fig|159087.6.peg.153

24. Precorrin 8X 11,12-methylmutase (rxn03512_c0), EC 5.4.1.2, 5.4.99.61
   3 H+ + Precorrin 8 <-> Hydrogenobyrinate  (cytosol_0)
   Genes: fig|159087.6.peg.1429 or fig|159087.6.peg.3285

25. Fe(II):oxygen oxidoreductase (rxn00056_c0), EC 1.16.3.1
   4 fe3 + 2 H2O -> 4 Fe2+ + O2 + 4 H+  (cytosol_0)
   Genes: unknown gene

26. protoheme ferro lyase protoporphyrin forming (rxn00224_c0), EC 4.99.1.1
   Protoporphyrin + Fe2+ <-> Heme + 2 H+  (cytosol_0)
   Genes: fig|159087.6.peg.928

27. S-Adenosyl-L-methionine:uroporphyrin-III C-methyltransferase (rxn02056_c0), EC 4.99.1.4
   Fe2+ + Sirohydrochlorin -> 2 H+ + Siroheme  (cytosol_0)
   Genes: unknown gene

28. Protoporphyrinogen-IX:oxygen oxidoreductase (rxn02304_c0), EC 1.3.3.4
   6 H2O + 2 Protoporphyrin -> 2 ProtoporphyrinogenIX + 3 O2  (cytosol_0)
   Genes: unknown gene

29. S-Adenosyl-L-methionine:uroporphyrin-III C-methyltransferase (rxn02774_c0), EC 1.3.1.76
   Precorrin 2 + NAD -> NADH + Sirohydrochlorin + 2 H+  (cytosol_0)
   Genes: unknown gene